Starch and sucrose metabolism in an organism or community that the file does not name
Subsystem of SRR9205578.asm1 (Gibbons-Lab/2021_microbiome_course_data), a genome-scale metabolic model of an organism or community that the file does not name. It holds 6 reactions and 4 genes.
The model file names no subsystems; reactions are grouped by the subsystem or pathway that their identifiers have in BiGG, VMH, KEGG or MetaCyc, so a group may be only a fragment of its pathway.

reaction | equation | compartment | EC | gene rule | PMID
BGLK: Beta-glucoside kinase | ATP + Cellobiose + H2O => ADP + D-Glucose 6-phosphate + D-Glucose + H+ | cytosol | - | k141_22_100 | -
MAL6PG: Maltose 6  phosphate glucosidase | H2O + Maltose 6'-phosphate <=> D-Glucose 6-phosphate + D-Glucose | cytosol | 3.2.1.122 | - | -
MALT: Alpha glucosidase | H2O + Maltose => 2 D-Glucose | cytosol | 3.2.1.20 | k141_12_280 | -
PEPA: MNXR86162 | Maltose + Phosphate => H2O + Maltose 6'-phosphate | cytosol | - | k141_6_240 | -
GLBRAN3: 1 4 alpha glucan branching enzyme  glyg4n   bglyg4n | Glycogen 4 units linear glucan => Branching glycogen 4 units | cytosol | - | k141_26_29 | -
GLDBRAN3: Glycogen debranching enzyme  bglyg4n   glyg4n | Branching glycogen 4 units => Glycogen 4 units linear glucan | cytosol | - | - | -